Caprolactam degradation in Corynebacterium urealyticum (strain ATCC 43042 / DSM 7109)
Subsystem of Path2Models BMID000000141382, a genome-scale metabolic model of Corynebacterium urealyticum (strain ATCC 43042 / DSM 7109). It holds 2 reactions and 5 genes.
The model assigns no subsystems; reactions are grouped by the KEGG pathway of their KEGG reaction, so a group may be only a fragment of its pathway. Arrows are two-way because the pipeline did not curate directions.

- H2O + 2,3-didehydroadipoyl-CoA <-> 3-hydroxyadipyl-CoA in the intracellular. (3S)-3-hydroxyacyl-CoA hydro-lyase (EC 4.2.1.17), encoded by cur_1548 or cur_0178.
- H(+) + NADH(2-) + 3-oxoadipyl-CoA(5-) <-> 3-hydroxyadipyl-CoA + NAD(+) in the intracellular. (S)-3-hydroxyacyl-CoA:NAD+ oxidoreductase (EC 1.1.1.157, 1.1.1.35), encoded by cur_1346 or cur_0178 or MetaCyc_GJ8Y_184_MONOMER or MetaCyc_GJ8Y_1379_MONOMER.